Path2Models BMID000000141749: Fructose and mannose metabolism
Organism: Chromohalobacter salexigens (strain DSM 3043 / ATCC BAA-138 / NCIMB 13768)
18 reactions and 23 genes.
The model assigns no subsystems; reactions are grouped by the KEGG pathway of their KEGG reaction, so a group may be only a fragment of its pathway. Arrows are two-way because the pipeline did not curate directions.

1. D-fructose-1,6-bisphosphate D-glyceraldehyde-3-phosphate-lyase (glycerone-phosphate-forming) (MNXR2184_i), EC 4.1.2.13
   D-fructofuranose 1,6-bisphosphate(4-) ⇌ D-glyceraldehyde 3-phosphate + glycerone phosphate  (intracellular)
   Genes: fba [Csal_0370] or CSAL_RS01880 [Csal_0375] or MetaCyc_GCJW_3449_MONOMER or MetaCyc_GCJW_639_MONOMER or MetaCyc_GCJW_644_MONOMER

2. D-glyceraldehyde-3-phosphate aldose-ketose-isomerase (MNXR5115_i), EC 5.3.1.1
   glycerone phosphate ⇌ D-glyceraldehyde 3-phosphate  (intracellular)
   Genes: tpiA [Csal_3078] or MetaCyc_GCJW_3347_MONOMER

3. D-Fructose 1-phosphate D-glyceraldehyde-3-phosphate-lyase (MNXR2185_i), EC 4.1.2.13
   D-glyceraldehyde + glycerone phosphate ⇌ D-fructofuranose 1-phosphate(2-)  (intracellular)
   Genes: fba [Csal_0370] or CSAL_RS01880 [Csal_0375] or MetaCyc_GCJW_639_MONOMER or MetaCyc_GCJW_644_MONOMER

4. Protein-N(pai)-phosphohistidine:sugar N(pai)-phosphotransferase (MNXR59461_i), EC 2.7.1.69
   2 H(+) + Protein histidine + D-fructofuranose 1-phosphate(2-) ⇌ beta-D-fructofuranose + Protein N(pi)-phospho-L-histidine  (intracellular)
   Genes: CSAL_RS13395 [Csal_2646] or ptsP [Csal_2648]

5. D-Mannitol:NAD+ 2-oxidoreductase (MNXR56588_i), EC 1.1.1.11, 1.1.1.67
   H(+) + NADH(2-) + beta-D-fructofuranose ⇌ D-mannitol + NAD(+)  (intracellular)
   Genes: CSAL_RS03330 [Csal_0643]

6. ATP:D-fructose 6-phosphotransferase (MNXR35952_i), EC 2.7.1.1, 2.7.1.4
   H(+) + ADP + beta-D-fructofuranose 6-phosphate(2-) ⇌ beta-D-fructofuranose + ATP  (intracellular)
   Genes: CSAL_RS04785 [Csal_0931]

7. ATP:D-fructose 1-phosphotransferase (MNXR20480_i), EC 2.7.1.3
   H(+) + ADP + D-fructofuranose 1-phosphate(2-) ⇌ beta-D-fructofuranose + ATP  (intracellular)
   Genes: CSAL_RS13395 [Csal_2646] or ptsP [Csal_2648]

8. ATP:D-fructose-1-phosphate 6-phosphotransferase (MNXR2301_i), EC 2.7.1.56
   H(+) + D-fructofuranose 1,6-bisphosphate(4-) + ADP ⇌ ATP + D-fructofuranose 1-phosphate(2-)  (intracellular)
   Genes: pfkB [Csal_2647]

9. ATP:D-fructose-6-phosphate 1-phosphotransferase (MNXR39694_i), EC 2.7.1.11
   H(+) + D-fructofuranose 1,6-bisphosphate(4-) + ADP ⇌ ATP + beta-D-fructofuranose 6-phosphate(2-)  (intracellular)
   Genes: CSAL_RS07820 [Csal_1534]

10. D-mannose-6-phosphate aldose-ketose-isomerase (MNXR35641_i), EC 5.3.1.8
   beta-D-fructofuranose 6-phosphate(2-) ⇌ D-mannopyranose 6-phosphate(2-)  (intracellular)
   Genes: CSAL_RS08990 [Csal_1774]

11. D-mannose 6-phosphate 1,6-phosphomutase (MNXR4351_i), EC 5.4.2.8
   alpha-D-mannose 1-phosphate(2-) ⇌ D-mannopyranose 6-phosphate(2-)  (intracellular)
   Genes: CSAL_RS15075 [Csal_2983] or MetaCyc_GCJW_3252_MONOMER

12. D-Fructose-1,6-bisphosphate 1-phosphohydrolase (MNXR39683_i), EC 3.1.3.11
   H2O + D-fructofuranose 1,6-bisphosphate(4-) ⇌ beta-D-fructofuranose 6-phosphate(2-) + phosphate  (intracellular)
   Genes: CSAL_RS07820 [Csal_1534]

13. diphosphate:D-fructose-6-phosphate 1-phosphotransferase (MNXR39690_i), EC 2.7.1.90
   H(+) + D-fructofuranose 1,6-bisphosphate(4-) + phosphate ⇌ diphosphate(3-) + beta-D-fructofuranose 6-phosphate(2-)  (intracellular)
   Genes: CSAL_RS07820 [Csal_1534] or MetaCyc_GCJW_1803_MONOMER

14. GTP:alpha-D-mannose-1-phosphate guanylyltransferase (MNXR3412_i), EC 2.7.7.13
   H(+) + GTP + alpha-D-mannose 1-phosphate(2-) ⇌ diphosphate(3-) + GDP-alpha-D-mannose  (intracellular)
   Genes: CSAL_RS17230 [Csal_1692] or CSAL_RS08990 [Csal_1774]

15. GDP:D-mannose-1-phosphate guanylyltransferase (MNXR55693_i), EC 2.7.7.22
   H(+) + GDP-alpha-D-mannose + phosphate ⇌ H(+) + GDP(2-) + alpha-D-mannose 1-phosphate(2-)  (intracellular)
   Genes: CSAL_RS17230 [Csal_1692] or CSAL_RS08990 [Csal_1774] or MetaCyc_GCJW_1961_MONOMER or MetaCyc_GCJW_2043_MONOMER

16. GDP-mannose:3-phosphoglycerate 3-a-D-mannosyltransferase (MNXR56700_i), EC 2.4.1.217
   H(+) + 2-(alpha-D-mannosyl)-3-phosphonatoglycerate(3-) + GDP(2-) ⇌ H(+) + 3-phospho-D-glycerate + GDP-alpha-D-mannose  (intracellular)

17. D-Sorbitol:(acceptor) 1-oxidoreductase (MNXR59427_i), EC 1.1.99.21
   D-glucitol + FAD ⇌ FADH2 + L-sorbopyranose  (intracellular)
   Genes: CSAL_RS03305 [Csal_0638]

18. alpha-D-mannosyl-3-phosphoglycerate phosphohydrolase (MNXR7333_i), EC 3.1.3.70
   2-(alpha-D-mannosyl)-D-glycerate + phosphate ⇌ 2-(alpha-D-mannosyl)-3-phosphonatoglycerate(3-) + H2O  (intracellular)
   Genes: CSAL_RS13190 [Csal_2604] or MetaCyc_GCJW_2873_MONOMER

Genes: fba, CSAL_RS01880, MetaCyc_GCJW_3449_MONOMER, MetaCyc_GCJW_639_MONOMER, MetaCyc_GCJW_644_MONOMER, tpiA, MetaCyc_GCJW_3347_MONOMER, CSAL_RS07820, CSAL_RS13395, ptsP, CSAL_RS03305, CSAL_RS03330, CSAL_RS04785, CSAL_RS08990, CSAL_RS15075, MetaCyc_GCJW_3252_MONOMER, CSAL_RS17230, pfkB, CSAL_RS13190, MetaCyc_GCJW_2873_MONOMER, MetaCyc_GCJW_1961_MONOMER, MetaCyc_GCJW_2043_MONOMER, MetaCyc_GCJW_1803_MONOMER